Purine metabolism in Chlamydia trachomatis A/7249
Subsystem of Path2Models BMID000000142300, a genome-scale metabolic model of Chlamydia trachomatis A/7249. It holds 48 reactions and 38 genes.
The model assigns no subsystems; reactions are grouped by the KEGG pathway of their KEGG reaction, so a group may be only a fragment of its pathway. Arrows are two-way because the pipeline did not curate directions.

- pyruvate + ATP <=> H(+) + ADP + phosphoenolpyruvate in the intracellular. ATP:pyruvate 2-O-phosphotransferase (EC 2.7.1.40), encoded by A7249_00353 or A7249_00538 or MetaCyc_GJU4_351_MONOMER.
- H(+) + pyruvate + GTP <=> H(+) + GDP(2-) + phosphoenolpyruvate in the intracellular. GTP:pyruvate 2-O-phosphotransferase (EC 2.7.1.40), encoded by A7249_00353 or A7249_00538.
- thioredoxin + GDP(2-) <=> thioredoxin disulfide + H2O + dGDP in the intracellular. 2'-Deoxyguanosine 5'-diphosphate:oxidized-thioredoxin 2'-oxidoreductase (EC 1.17.4.1), encoded by A7249_00890 or A7249_00891 or MetaCyc_GJU4_880_MONOMER or MetaCyc_GJU4_881_MONOMER.
- dGDP + ADP <=> ATP + dGMP(2-) in the intracellular. ATP:dGMP phosphotransferase (EC 2.7.4.12, 2.7.4.8), encoded by A7249_00032.
- H2O + dGMP(2-) <=> 2'-deoxyguanosine + phosphate in the intracellular. 2'-Deoxyguanosine 5'-monophosphate phosphohydrolase (EC 3.1.3.2, 3.1.3.31, 3.1.3.5, 3.1.3.6, 3.6.1.11), encoded by A7249_00232.
- H(+) + dGMP(2-) + ADP <=> ATP + 2'-deoxyguanosine in the intracellular. ATP:deoxyguanosine 5'-phosphotransferase (EC 2.7.1.113, 2.7.1.74), encoded by A7249_00232.
- H2O + dGTP(3-) <=> H(+) + diphosphate(3-) + dGMP(2-) in the intracellular. 2'-Deoxyguanosine 5'-triphosphate diphosphohydrolase (EC 3.5.4.25, 3.6.1.-, 3.6.1.19, 3.6.1.23, 3.6.1.55, 3.6.1.56), encoded by A7249_00648.
- ATP + A 3'-phosphopolynucleotide <=> diphosphate(3-) + A 3'-phosphopolynucleotide in the intracellular. ATP:polynucleotide adenylyltransferase (EC 2.7.7.19, 2.7.7.48, 2.7.7.6), encoded by A7249_00330 or A7249_00331 or A7249_00546.
- A 3'-phosphopolynucleotide + phosphate <=> A 3'-phosphopolynucleotide + ADP in the intracellular. polyribonucleotide:phosphate adenylyltransferase (EC 2.7.7.8), encoded by A7249_00906.
- A 3'-phosphopolynucleotide + phosphate <=> GDP(2-) + A 3'-phosphopolynucleotide in the intracellular. polyribonucleotide:phosphate guanylyltransferase (EC 2.7.7.8), encoded by A7249_00906.
- A 3'-phosphopolynucleotide + GTP <=> diphosphate(3-) + A 3'-phosphopolynucleotide in the intracellular. GTP:RNA guanylyltransferase (DNA-directed) (EC 2.7.7.48, 2.7.7.6), encoded by A7249_00330 or A7249_00331 or A7249_00546.
- diphosphate(3-) + DNA <=> dATP + DNA in the intracellular. Deoxyadenosine 5'-triphosphate:DNA deoxynucleotidyltransferase (DNA-directed) (EC 2.7.7.7), encoded by A7249_00049 or A7249_00079 or A7249_00199 or A7249_00277 or A7249_00355 or A7249_00530 or A7249_00575 or A7249_00585.
- ATP + dADP <=> dATP + ADP in the intracellular. ATP:dADP phosphotransferase (EC 2.7.4.6), encoded by A7249_00538 or A7249_00353 or MetaCyc_GJU4_531_MONOMER.
- pyruvate + dATP <=> H(+) + dADP + phosphoenolpyruvate in the intracellular. dATP:pyruvate 2-O-phosphotransferase (EC 2.7.1.40), encoded by A7249_00353 or A7249_00538.
- thioredoxin + ADP <=> thioredoxin disulfide + H2O + dADP in the intracellular. 2'-Deoxyadenosine 5'-diphosphate:oxidized-thioredoxin 2'-oxidoreductase (EC 1.17.4.1), encoded by A7249_00890 or A7249_00891 or MetaCyc_GJU4_880_MONOMER or MetaCyc_GJU4_881_MONOMER.
- dADP + ADP <=> ATP + dAMP in the intracellular. ATP:dAMP phosphotransferase (EC 2.7.4.11, 2.7.4.3), encoded by A7249_00131.
- H2O + dAMP <=> 2'-deoxyadenosine + phosphate in the intracellular. 2'-Deoxyadenosine 5'-monophosphate phosphohydrolase (EC 3.1.3.5), encoded by A7249_00232.
- H(+) + dAMP + ADP <=> ATP + 2'-deoxyadenosine in the intracellular. ATP:deoxyadenosine 5'-phosphotransferase (EC 2.7.1.74, 2.7.1.76), encoded by A7249_00232.
- pyruvate + dGTP(3-) <=> H(+) + dGDP + phosphoenolpyruvate in the intracellular. dGTP:pyruvate 2-O-phosphotransferase (EC 2.7.1.40), encoded by A7249_00353 or A7249_00538.
- H(+) + ATP + dGDP <=> dGTP(3-) + ADP in the intracellular. ATP:dGDP phosphotransferase (EC 2.7.4.6), encoded by A7249_00538 or A7249_00353 or MetaCyc_GJU4_531_MONOMER.
- diphosphate(3-) + DNA <=> dGTP(3-) + DNA in the intracellular. Deoxyguanosine 5'-triphosphate:DNA deoxynucleotidyltransferase (DNA-directed) (EC 2.7.7.7), encoded by A7249_00049 or A7249_00079 or A7249_00199 or A7249_00277 or A7249_00355 or A7249_00530 or A7249_00575 or A7249_00585.
- H2O + ITP(3-) <=> H(+) + diphosphate(3-) + IMP(2-) in the intracellular. Inosine 5'-triphosphate pyrophosphohydrolase (EC 3.6.1.-, 3.6.1.19, 3.6.1.8), encoded by A7249_00648.
- inosine + phosphate <=> IMP(2-) + H2O in the intracellular. Inosine 5'-monophosphate phosphohydrolase (EC 3.1.3.1, 3.1.3.31, 3.1.3.5), encoded by A7249_00232 or MetaCyc_GJU4_229_MONOMER.
- H(+) + NADH(2-) + 5'-xanthylate(2-) <=> IMP(2-) + H2O + NAD(+) in the intracellular. IMP:NAD+ oxidoreductase (EC 1.1.1.205), no gene assigned.
- H(+) + IMP(2-) + L-aspartate(1-) + GTP <=> 2 H(+) + GDP(2-) + N(6)-(1,2-dicarboxylatoethyl)-AMP(4-) + phosphate in the intracellular. IMP:L-aspartate ligase (GDP-forming) (EC 6.3.4.4), no gene assigned.
- AMP + fumarate(2-) <=> N(6)-(1,2-dicarboxylatoethyl)-AMP(4-) in the intracellular. N6-(1,2-dicarboxyethyl)AMP AMP-lyase (fumarate-forming) (EC 4.3.2.2), no gene assigned.
- H(+) + GMP(3-) + ATP <=> GDP(2-) + ADP in the intracellular. ATP:GMP phosphotransferase (EC 2.7.4.8), encoded by A7249_00032 or MetaCyc_GJU4_31_MONOMER.
- H(+) + GTP + ADP <=> ATP + GDP(2-) in the intracellular. ATP:GDP phosphotransferase (EC 2.7.4.6, 2.7.4.8), encoded by A7249_00538 or A7249_00353 or MetaCyc_GJU4_531_MONOMER.
- H2O + GTP <=> H(+) + diphosphate(3-) + GMP(3-) in the intracellular. GTP diphosphohydrolase (diphosphate-forming) (EC 3.5.4.25, 3.6.1.19, 3.6.1.55, 3.6.1.8, 3.6.1.9), encoded by A7249_00648.
- guanosine + phosphate <=> GMP(3-) + H2O in the intracellular. Guanosine 5'-monophosphate phosphohydrolase (EC 3.1.3.1, 3.1.3.2, 3.1.3.25, 3.1.3.31, 3.1.3.5, 3.1.3.6, 3.6.1.11), encoded by A7249_00232 or MetaCyc_GJU4_229_MONOMER.
- guanine + 5-phosphoribosyl diphosphate <=> diphosphate(3-) + GMP(3-) in the intracellular. GMP:diphosphate 5-phospho-alpha-D-ribosyltransferase (EC 2.4.2.22, 2.4.2.7, 2.4.2.8), no gene assigned.
- H2O + 5'-xanthylate(2-) + ATP + L-glutamine zwitterion <=> 2 H(+) + diphosphate(3-) + GMP(3-) + AMP + L-glutamate in the intracellular. Xanthosine-5'-phosphate:L-glutamine amido-ligase (AMP-forming) (EC 6.3.4.1, 6.3.5.2), no gene assigned.
- 2 H(+) + diphosphate(3-) + GMP(3-) + AMP <=> NH4(+) + 5'-xanthylate(2-) + ATP in the intracellular. Xanthosine-5'-phosphate:ammonia ligase (AMP-forming) (EC 6.3.4.1, 6.3.5.2), no gene assigned.
- H2O + 5'-xanthylate(2-) <=> xanthosine + phosphate in the intracellular. Xanthosine 5'-phosphate phosphohydrolase (EC 3.1.3.5), encoded by A7249_00232 or MetaCyc_GJU4_229_MONOMER.
- H(+) + diphosphate(3-) + 5'-xanthylate(2-) <=> XTP(3-) + H2O in the intracellular. XTP pyrophosphohydrolase (EC 3.6.1.-, 3.6.1.19), encoded by A7249_00648.
- dITP + H2O <=> H(+) + diphosphate(3-) + dIMP in the intracellular. 2'-Deoxyinosine-5'-triphosphate pyrophosphohydrolase (EC 3.6.1.-, 3.6.1.19), encoded by A7249_00648.
- adenine + 5-phosphoribosyl diphosphate <=> diphosphate(3-) + AMP in the intracellular. AMP:diphosphate phospho-D-ribosyltransferase (EC 2.4.2.7, 2.4.2.8), no gene assigned.
- ATP + ADP <=> ATP + ADP in the intracellular. ATP:ADP phosphatransferase (EC 2.4.2.12, 2.7.4.6, 3.6.4.10), encoded by A7249_00538 or A7249_00353.
- AMP + ATP <=> 2 ADP in the intracellular. ATP:AMP phosphotransferase (EC 2.7.4.3), encoded by A7249_00131 or MetaCyc_GJU4_132_MONOMER.
- H(+) + ATP + IDP <=> ITP(3-) + ADP in the intracellular. ATP:IDP phosphotransferase (EC 2.7.4.6), encoded by A7249_00538.
- dIDP + ATP <=> dITP + ADP in the intracellular. ATP:dIDP phosphotransferase (EC 2.7.4.6), encoded by A7249_00538.
- H2O + ATP <=> H(+) + ADP + phosphate in the intracellular. ATP phosphohydrolase (EC 3.6.3.6), encoded by A7249_00320 or A7249_00321 or A7249_00322 or A7249_00323 or A7249_00324 or A7249_00326 or MetaCyc_GJU4_935_MONOMER or MetaCyc_GJU4_641_MONOMER.
- H(+) + 3'-phosphoadenosine-5'-phosphosulfate + ADP <=> adenosine 5'-phosphosulfate + ATP in the intracellular. ATP:adenylylsulfate 3'-phosphotransferase (EC 2.7.1.25), encoded by A7249_00834.
- H(+) + AMP + ADP <=> adenosine + ATP in the intracellular. ATP:adenosine 5'-phosphotransferase (EC 2.7.1.20, 2.7.1.74), encoded by A7249_00232.
- adenosine + phosphate <=> AMP + H2O in the intracellular. Adenosine 5'-monophosphate phosphohydrolase (EC 3.1.3.1, 3.1.3.2, 3.1.3.31, 3.1.3.5, 3.1.3.6, 3.6.1.11, 3.6.1.5, 3.6.1.9), encoded by A7249_00232 or MetaCyc_GJU4_229_MONOMER.
- adenosine + phosphate <=> adenine + alpha-D-ribose 1-phosphate(2-) in the intracellular. Adenosine:phosphate alpha-D-ribosyltransferase (EC 2.4.2.1, 2.4.2.28), no gene assigned.
- adenine + D-ribose 5-phosphate <=> AMP + H2O in the intracellular. AMP phosphoribohydrolase (EC 3.2.2.4), encoded by A7249_00810 or MetaCyc_GJU4_799_MONOMER.
- guanine + alpha-D-ribose 1-phosphate(2-) <=> guanosine + phosphate in the intracellular. guanosine:phosphate alpha-D-ribosyltransferase (EC 2.4.2.1, 2.4.2.15), no gene assigned.